Pathway: Biosynthesis of secondary metabolites - Brevundimonas vancanneytii (part 1 of 2)
KEGG pathway bvy01110
Organism: Brevundimonas vancanneytii (Prokaryotes > Bacteria > Alphaproteobacteria > Brevundimonas)
Derived from the reference map by orthology, which does not show that the pathway is active here.
Class: Pathway map

## Histidine biosynthesis, PRPP => histidine (module M00026, complete in this genome)
(1) 5-Phospho-alpha-D-ribose 1-diphosphate <=> 1-(5-Phospho-D-ribosyl)-ATP. 1-(5-Phospho-D-ribosyl)-ATP + Diphosphate <=> ATP + 5-Phospho-alpha-D-ribose 1-diphosphate (R01071, EC 2.4.2.17). Catalysed by ATP phosphoribosyltransferase: hisG (NCTC9239_00357).
(2) 1-(5-Phospho-D-ribosyl)-ATP <=> Phosphoribosyl-AMP. 1-(5-Phospho-D-ribosyl)-ATP + H2O <=> Phosphoribosyl-AMP + Diphosphate (R04035, EC 3.6.1.31). Catalysed by phosphoribosyl-AMP cyclohydrolase / phosphoribosyl-ATP pyrophosphohydrolase: hisE (NCTC9239_00351).
(3) Phosphoribosyl-AMP <=> 5-(5-Phospho-D-ribosylaminoformimino)-1-(5-phosphoribosyl)-imidazole-4-carboxamide. Phosphoribosyl-AMP + H2O <=> 5-(5-Phospho-D-ribosylaminoformimino)-1-(5-phosphoribosyl)-imidazole-4-carboxamide (R04037, EC 3.5.4.19). Catalysed by phosphoribosyl-AMP cyclohydrolase / phosphoribosyl-ATP pyrophosphohydrolase: hisE.
(4) 5-(5-Phospho-D-ribosylaminoformimino)-1-(5-phosphoribosyl)-imidazole-4-carboxamide <=> N-(5'-Phospho-D-1'-ribulosylformimino)-5-amino-1-(5''-phospho-D-ribosyl)-4-imidazolecarboxamide (R04640, EC 5.3.1.16). Catalysed by phosphoribosylformimino-5-aminoimidazole carboxamide ribotide isomerase: hisA (NCTC9239_00353).
(5) N-(5'-Phospho-D-1'-ribulosylformimino)-5-amino-1-(5''-phospho-D-ribosyl)-4-imidazolecarboxamide <=> D-erythro-1-(Imidazol-4-yl)glycerol 3-phosphate. N-(5'-Phospho-D-1'-ribulosylformimino)-5-amino-1-(5''-phospho-D-ribosyl)-4-imidazolecarboxamide + L-Glutamine <=> D-erythro-1-(Imidazol-4-yl)glycerol 3-phosphate + 1-(5'-Phosphoribosyl)-5-amino-4-imidazolecarboxamide + L-Glutamate (R04558, EC 4.3.2.10). Catalysed by imidazole glycerol-phosphate synthase subunit HisF: hisF (NCTC9239_00352); imidazole glycerol-phosphate synthase subunit HisH: hisH (NCTC9239_00354).
(6) D-erythro-1-(Imidazol-4-yl)glycerol 3-phosphate <=> 3-(Imidazol-4-yl)-2-oxopropyl phosphate. D-erythro-1-(Imidazol-4-yl)glycerol 3-phosphate <=> 3-(Imidazol-4-yl)-2-oxopropyl phosphate + H2O (R03457, EC 4.2.1.19). Catalysed by imidazoleglycerol-phosphate dehydratase / histidinol-phosphatase: hisB (NCTC9239_00355).
(7) 3-(Imidazol-4-yl)-2-oxopropyl phosphate <=> L-Histidinol phosphate. L-Histidinol phosphate + 2-Oxoglutarate <=> 3-(Imidazol-4-yl)-2-oxopropyl phosphate + L-Glutamate (R03243, EC 2.6.1.9). Catalysed by histidinol-phosphate aminotransferase: hisC2 (NCTC9239_00241).
(8) L-Histidinol phosphate <=> L-Histidinol. L-Histidinol phosphate + H2O <=> L-Histidinol + Orthophosphate (R03013, EC 3.1.3.15). Catalysed by imidazoleglycerol-phosphate dehydratase / histidinol-phosphatase: hisB.
(9) L-Histidinol <=> L-Histidinal. L-Histidinol + NAD+ <=> L-Histidinal + NADH + H+ (R03012, EC 1.1.1.23). Catalysed by histidinol dehydrogenase: hisD (NCTC9239_00356).
(10) L-Histidinal <=> L-Histidine. L-Histidinal + H2O + NAD+ <=> L-Histidine + NADH + H+ (R01163, EC 1.1.1.23). Catalysed by histidinol dehydrogenase: hisD.

## C5 isoprenoid biosynthesis, non-mevalonate pathway (module M00096, complete in this genome)
(1) D-Glyceraldehyde 3-phosphate + Pyruvate <=> 1-Deoxy-D-xylulose 5-phosphate. Pyruvate + D-Glyceraldehyde 3-phosphate <=> 1-Deoxy-D-xylulose 5-phosphate + CO2 (R05636, EC 2.2.1.7). Catalysed by 1-deoxy-D-xylulose-5-phosphate synthase: dxs (NCTC9239_02378).
(2) 1-Deoxy-D-xylulose 5-phosphate <=> 2-C-Methyl-D-erythritol 4-phosphate. 2-C-Methyl-D-erythritol 4-phosphate + NADP+ <=> 1-Deoxy-D-xylulose 5-phosphate + NADPH + H+ (R05688, EC 1.1.1.267). Catalysed by 1-deoxy-D-xylulose-5-phosphate reductoisomerase: dxr (NCTC9239_01876).
(3) 2-C-Methyl-D-erythritol 4-phosphate <=> 4-(Cytidine 5'-diphospho)-2-C-methyl-D-erythritol. 2-C-Methyl-D-erythritol 4-phosphate + CTP <=> 4-(Cytidine 5'-diphospho)-2-C-methyl-D-erythritol + Diphosphate (R05633, EC 2.7.7.60). Catalysed by 2-C-methyl-D-erythritol 4-phosphate cytidylyltransferase / 2-C-methyl-D-erythritol 2,4-cyclodiphosphate synthase: ispDF (NCTC9239_01631).
(4) 4-(Cytidine 5'-diphospho)-2-C-methyl-D-erythritol <=> 2-Phospho-4-(cytidine 5'-diphospho)-2-C-methyl-D-erythritol. 4-(Cytidine 5'-diphospho)-2-C-methyl-D-erythritol + ATP <=> 2-Phospho-4-(cytidine 5'-diphospho)-2-C-methyl-D-erythritol + ADP (R05634, EC 2.7.1.148). Catalysed by 4-diphosphocytidyl-2-C-methyl-D-erythritol kinase: ispE (NCTC9239_00660).
(5) 2-Phospho-4-(cytidine 5'-diphospho)-2-C-methyl-D-erythritol <=> 2-C-Methyl-D-erythritol 2,4-cyclodiphosphate. 2-Phospho-4-(cytidine 5'-diphospho)-2-C-methyl-D-erythritol <=> 2-C-Methyl-D-erythritol 2,4-cyclodiphosphate + CMP (R05637, EC 4.6.1.12). Catalysed by 2-C-methyl-D-erythritol 4-phosphate cytidylyltransferase / 2-C-methyl-D-erythritol 2,4-cyclodiphosphate synthase: ispDF.
(6) 2-C-Methyl-D-erythritol 2,4-cyclodiphosphate <=> 1-Hydroxy-2-methyl-2-butenyl 4-diphosphate. 2-C-Methyl-D-erythritol 2,4-cyclodiphosphate + 2 Reduced ferredoxin <=> 1-Hydroxy-2-methyl-2-butenyl 4-diphosphate + H2O + 2 Oxidized ferredoxin (R08689, EC 1.17.7.1). Catalysed by (E)-4-hydroxy-3-methylbut-2-enyl-diphosphate synthase: ispG (NCTC9239_02958). Alternatively: 1-Hydroxy-2-methyl-2-butenyl 4-diphosphate + H2O + Oxidized flavodoxin <=> 2-C-Methyl-D-erythritol 2,4-cyclodiphosphate + Reduced flavodoxin (R10859, EC 1.17.7.3). Catalysed by (E)-4-hydroxy-3-methylbut-2-enyl-diphosphate synthase: ispG.
(7) 1-Hydroxy-2-methyl-2-butenyl 4-diphosphate <=> Isopentenyl diphosphate. 1-Hydroxy-2-methyl-2-butenyl 4-diphosphate + 2 Reduced ferredoxin + 2 H+ <=> Isopentenyl diphosphate + 2 Oxidized ferredoxin + H2O (R05884, EC 1.17.7.4). Catalysed by 4-hydroxy-3-methylbut-2-en-1-yl diphosphate reductase: ispH (NCTC9239_02626).
(8) Isopentenyl diphosphate <=> Dimethylallyl diphosphate (R01123, EC 5.3.3.2). Catalysed by isopentenyl-diphosphate Delta-isomerase: fni (NCTC9239_01796).

## Tryptophan biosynthesis, chorismate => tryptophan (module M00023, complete in this genome)
(1) Chorismate <=> Anthranilate. Chorismate + Ammonia <=> Anthranilate + Pyruvate + H2O (R00985, EC 4.1.3.27). Catalysed by anthranilate synthase component I: trpE (NCTC9239_01864); anthranilate synthase component II: trpG (NCTC9239_01865). Alternatively: Chorismate + L-Glutamine <=> Anthranilate + Pyruvate + L-Glutamate (R00986, EC 4.1.3.27). Catalysed by anthranilate synthase component I: trpE; anthranilate synthase component II: trpG.
(2) Anthranilate <=> N-(5-Phospho-D-ribosyl)anthranilate. N-(5-Phospho-D-ribosyl)anthranilate + Diphosphate <=> Anthranilate + 5-Phospho-alpha-D-ribose 1-diphosphate (R01073, EC 2.4.2.18). Catalysed by anthranilate phosphoribosyltransferase: trpD (NCTC9239_01866).
(3) N-(5-Phospho-D-ribosyl)anthranilate <=> 1-(2-Carboxyphenylamino)-1-deoxy-D-ribulose 5-phosphate (R03509, EC 5.3.1.24). Catalysed by phosphoribosylanthranilate isomerase: trpF (NCTC9239_00013).
(4) 1-(2-Carboxyphenylamino)-1-deoxy-D-ribulose 5-phosphate <=> Indoleglycerol phosphate. 1-(2-Carboxyphenylamino)-1-deoxy-D-ribulose 5-phosphate <=> Indoleglycerol phosphate + CO2 + H2O (R03508, EC 4.1.1.48). Catalysed by indole-3-glycerol phosphate synthase: trpC (NCTC9239_01867).
(5) Indoleglycerol phosphate <=> L-Tryptophan. L-Serine + Indoleglycerol phosphate <=> L-Tryptophan + D-Glyceraldehyde 3-phosphate + H2O (R02722, EC 4.2.1.20). Catalysed by tryptophan synthase alpha chain: trpA (NCTC9239_00016); tryptophan synthase beta chain: trpB (NCTC9239_00014).

## Glyoxylate cycle (module M00012, complete in this genome)
(1) Acetyl-CoA + Oxaloacetate <=> Citrate. Citrate + CoA <=> Acetyl-CoA + H2O + Oxaloacetate (R00351, EC 2.3.3.1). Catalysed by citrate synthase: aarA (NCTC9239_01925).
(2) Citrate <=> cis-Aconitate. Citrate <=> cis-Aconitate + H2O (R01325, EC 4.2.1.3). Catalysed by aconitate hydratase A / 2-methylisocitrate dehydratase: acnA (NCTC9239_03323).
(3) cis-Aconitate <=> Isocitrate. Isocitrate <=> cis-Aconitate + H2O (R01900, EC 4.2.1.3). Catalysed by aconitate hydratase A / 2-methylisocitrate dehydratase: acnA.
(4) Isocitrate <=> Glyoxylate. Isocitrate <=> Succinate + Glyoxylate (R00479, EC 4.1.3.1). Catalysed by isocitrate/methylisocitrate lyase: icl (NCTC9239_00841).
(5) Acetyl-CoA + Glyoxylate <=> (S)-Malate. (S)-Malate + CoA <=> Acetyl-CoA + H2O + Glyoxylate (R00472, EC 2.3.3.9). Catalysed by malate synthase: glcB (NCTC9239_00918).
(6) (S)-Malate <=> Oxaloacetate. (S)-Malate + NAD+ <=> Oxaloacetate + NADH + H+ (R00342, EC 1.1.1.37). Catalysed by malate dehydrogenase: mdh (NCTC9239_03363).

## Threonine biosynthesis, aspartate => homoserine => threonine (module M00018, complete in this genome)
(1) L-Aspartate <=> 4-Phospho-L-aspartate. ATP + L-Aspartate <=> ADP + 4-Phospho-L-aspartate (R00480, EC 2.7.2.4). Catalysed by aspartate kinase: lysC_2 (NCTC9239_02961).
(2) 4-Phospho-L-aspartate <=> L-Aspartate 4-semialdehyde. L-Aspartate 4-semialdehyde + Orthophosphate + NADP+ <=> 4-Phospho-L-aspartate + NADPH + H+ (R02291, EC 1.2.1.11). Catalysed by aspartate-semialdehyde dehydrogenase: asd2 (NCTC9239_03365).
(3) L-Aspartate 4-semialdehyde <=> L-Homoserine. L-Homoserine + NAD+ <=> L-Aspartate 4-semialdehyde + NADH + H+ (R01773, EC 1.1.1.3). Catalysed by homoserine dehydrogenase: lysC_1 (NCTC9239_02658). Alternatively: L-Homoserine + NADP+ <=> L-Aspartate 4-semialdehyde + NADPH + H+ (R01775, EC 1.1.1.3). Catalysed by homoserine dehydrogenase: lysC_1.
(4) L-Homoserine <=> O-Phospho-L-homoserine. ATP + L-Homoserine <=> ADP + O-Phospho-L-homoserine (R01771, EC 2.7.1.39). Catalysed by homoserine kinase type II: thrB (NCTC9239_02657).
(5) O-Phospho-L-homoserine <=> L-Threonine. O-Phospho-L-homoserine + H2O <=> L-Threonine + Orthophosphate (R01466, EC 4.2.3.1). Catalysed by threonine synthase: thrC (NCTC9239_02656).

## Leucine biosynthesis, 2-oxoisovalerate => 2-oxoisocaproate (module M00432, complete in this genome)
(1) 3-Methyl-2-oxobutanoic acid + Acetyl-CoA <=> alpha-Isopropylmalate. alpha-Isopropylmalate + CoA <=> Acetyl-CoA + 3-Methyl-2-oxobutanoic acid + H2O (R01213, EC 2.3.3.13). Catalysed by 2-isopropylmalate synthase: leuA (NCTC9239_03073).
(2) alpha-Isopropylmalate <=> (2R,3S)-3-Isopropylmalate. alpha-Isopropylmalate <=> 2-Isopropylmaleate + H2O (R03968, EC 4.2.1.33). Catalysed by 3-isopropylmalate/(R)-2-methylmalate dehydratase large subunit: leuC (NCTC9239_03075); 3-isopropylmalate/(R)-2-methylmalate dehydratase small subunit: leuD1 (NCTC9239_03076). Then: (2R,3S)-3-Isopropylmalate <=> 2-Isopropylmaleate + H2O (R04001, EC 4.2.1.33). Catalysed by 3-isopropylmalate/(R)-2-methylmalate dehydratase large subunit: leuC; 3-isopropylmalate/(R)-2-methylmalate dehydratase small subunit: leuD1.
(3) (2R,3S)-3-Isopropylmalate => 4-Methyl-2-oxopentanoate. (2R,3S)-3-Isopropylmalate + NAD+ <=> (2S)-2-Isopropyl-3-oxosuccinate + NADH + H+ (R04426, EC 1.1.1.85). Catalysed by 3-isopropylmalate dehydrogenase: leuB_1 (NCTC9239_00953), leuB_2 (NCTC9239_03077). Then: 4-Methyl-2-oxopentanoate + CO2 <=> (2S)-2-Isopropyl-3-oxosuccinate (R01652). Non-enzymatic.

## Cysteine biosynthesis, serine => cysteine (module M00021, complete in this genome)
(1) L-Serine <=> O-Acetyl-L-serine. L-Serine + Acetyl-CoA <=> O-Acetyl-L-serine + CoA (R00586, EC 2.3.1.30). Catalysed by serine O-acetyltransferase: cysE (NCTC9239_02012).
(2) O-Acetyl-L-serine + Hydrogen sulfide <=> L-Cysteine. O-Acetyl-L-serine + Hydrogen sulfide <=> L-Cysteine + Acetate (R00897, EC 2.5.1.47). Catalysed by cysteine synthase: cysK (NCTC9239_01600), cysK1 (NCTC9239_02445).

## C10-C20 isoprenoid biosynthesis, bacteria (module M00364, complete in this genome)
(1) Dimethylallyl diphosphate + Isopentenyl diphosphate <=> Geranyl diphosphate. Dimethylallyl diphosphate + Isopentenyl diphosphate <=> Diphosphate + Geranyl diphosphate (R01658, EC 2.5.1.1). Catalysed by farnesyl diphosphate synthase: NCTC9239_02379.
(2) Geranyl diphosphate + Isopentenyl diphosphate <=> trans,trans-Farnesyl diphosphate. Geranyl diphosphate + Isopentenyl diphosphate <=> Diphosphate + trans,trans-Farnesyl diphosphate (R02003, EC 2.5.1.10). Catalysed by farnesyl diphosphate synthase: NCTC9239_02379.
(3) trans,trans-Farnesyl diphosphate + Isopentenyl diphosphate <=> Geranylgeranyl diphosphate. Reaction R02061. No gene is listed for this step.

## Valine/isoleucine biosynthesis, pyruvate => valine / 2-oxobutanoate => isoleucine (module M00019, partly present)
(1) Pyruvate <=> (S)-2-Acetolactate. (S)-2-Acetolactate + CO2 <=> 2 Pyruvate (R00226, EC 2.2.1.6). Catalysed by acetolactate synthase I/II/III large subunit: ilvG_1 (NCTC9239_00289), ilvG_2 (NCTC9239_03071).
(2) (S)-2-Acetolactate <=> 3-Hydroxy-3-methyl-2-oxobutanoic acid (R05071, EC 1.1.1.86). Catalysed by ketol-acid reductoisomerase: ilvC (NCTC9239_03070).
(3) 3-Hydroxy-3-methyl-2-oxobutanoic acid <=> (R)-2,3-Dihydroxy-3-methylbutanoate. (R)-2,3-Dihydroxy-3-methylbutanoate + NADP+ <=> 3-Hydroxy-3-methyl-2-oxobutanoic acid + NADPH + H+ (R04440, EC 1.1.1.86). Catalysed by ketol-acid reductoisomerase: ilvC.
* Alternative to steps 2-3: (S)-2-Acetolactate => (R)-2,3-Dihydroxy-3-methylbutanoate. (R)-2,3-Dihydroxy-3-methylbutanoate + NADP+ <=> (S)-2-Acetolactate + NADPH + H+ (R04439, EC 1.1.1.86). Catalysed by ketol-acid reductoisomerase: ilvC.
(4) (R)-2,3-Dihydroxy-3-methylbutanoate <=> 3-Methyl-2-oxobutanoic acid. (R)-2,3-Dihydroxy-3-methylbutanoate <=> 3-Methyl-2-oxobutanoic acid + H2O (R04441, EC 4.2.1.9). Catalysed by dihydroxy-acid dehydratase: ilvD_2 (NCTC9239_03069).
(5) 3-Methyl-2-oxobutanoic acid <=> L-Valine. L-Valine + 2-Oxoglutarate <=> 3-Methyl-2-oxobutanoic acid + L-Glutamate (R01214, EC 2.6.1.42). Catalysed by branched-chain amino acid aminotransferase: ilvE_1 (NCTC9239_02409), ilvE_2 (NCTC9239_03074).
(6) New starting compound: 2-Oxobutanoate <=> (S)-2-Aceto-2-hydroxybutanoate. Pyruvate + 2-Oxobutanoate <=> (S)-2-Aceto-2-hydroxybutanoate + CO2 (R08648, EC 2.2.1.6). Catalysed by acetolactate synthase I/II/III large subunit: ilvG_1, ilvG_2.
(7) (S)-2-Aceto-2-hydroxybutanoate <=> (R)-3-Hydroxy-3-methyl-2-oxopentanoate (R05069, EC 1.1.1.86). Catalysed by ketol-acid reductoisomerase: ilvC.
(8) (R)-3-Hydroxy-3-methyl-2-oxopentanoate <=> (R)-2,3-Dihydroxy-3-methylpentanoate. (R)-2,3-Dihydroxy-3-methylpentanoate + NADP+ <=> (R)-3-Hydroxy-3-methyl-2-oxopentanoate + NADPH + H+ (R05068, EC 1.1.1.86). Catalysed by ketol-acid reductoisomerase: ilvC.
(9) (R)-2,3-Dihydroxy-3-methylpentanoate <=> (S)-3-Methyl-2-oxopentanoic acid. (R)-2,3-Dihydroxy-3-methylpentanoate <=> (S)-3-Methyl-2-oxopentanoic acid + H2O (R05070, EC 4.2.1.9). Catalysed by dihydroxy-acid dehydratase: ilvD_2.
(10) (S)-3-Methyl-2-oxopentanoic acid <=> L-Isoleucine. L-Isoleucine + 2-Oxoglutarate <=> (S)-3-Methyl-2-oxopentanoic acid + L-Glutamate (R02199, EC 2.6.1.42). Catalysed by branched-chain amino acid aminotransferase: ilvE_1, ilvE_2.

## Riboflavin biosynthesis, plants and bacteria, GTP => riboflavin/FMN/FAD (module M00125, partly present)
(1) GTP <=> 2,5-Diamino-6-(5-phospho-D-ribosylamino)pyrimidin-4(3H)-one. GTP + 4 H2O <=> Formate + 2,5-Diamino-6-(5-phospho-D-ribosylamino)pyrimidin-4(3H)-one + 2 Orthophosphate (R00425, EC 3.5.4.25). Catalysed by 3,4-dihydroxy 2-butanone 4-phosphate synthase / GTP cyclohydrolase II: ribBA (NCTC9239_01751).
(2) 2,5-Diamino-6-(5-phospho-D-ribosylamino)pyrimidin-4(3H)-one <=> 5-Amino-6-(5'-phosphoribosylamino)uracil. 2,5-Diamino-6-(5-phospho-D-ribosylamino)pyrimidin-4(3H)-one + H2O <=> 5-Amino-6-(5'-phosphoribosylamino)uracil + Ammonia (R03459, EC 3.5.4.26). Catalysed by diaminohydroxyphosphoribosylaminopyrimidine deaminase / 5-amino-6-(5-phosphoribosylamino)uracil reductase: ribD_1 (NCTC9239_01753), ribD_2 (NCTC9239_03462).
(3) 5-Amino-6-(5'-phosphoribosylamino)uracil <=> 5-Amino-6-(5'-phospho-D-ribitylamino)uracil. 5-Amino-6-(5'-phospho-D-ribitylamino)uracil + NADP+ <=> 5-Amino-6-(5'-phosphoribosylamino)uracil + NADPH + H+ (R03458, EC 1.1.1.193). Catalysed by diaminohydroxyphosphoribosylaminopyrimidine deaminase / 5-amino-6-(5-phosphoribosylamino)uracil reductase: ribD_1, ribD_2.
(4) 5-Amino-6-(5'-phospho-D-ribitylamino)uracil <=> 5-Amino-6-(1-D-ribitylamino)uracil. Reaction R07280. No gene is listed for this step.
(5) New starting compound: D-Ribulose 5-phosphate <=> L-3,4-Dihydroxybutan-2-one 4-phosphate. D-Ribulose 5-phosphate <=> L-3,4-Dihydroxybutan-2-one 4-phosphate + Formate (R07281, EC 4.1.99.12). Catalysed by 3,4-dihydroxy 2-butanone 4-phosphate synthase / GTP cyclohydrolase II: ribBA.
(6) 5-Amino-6-(1-D-ribitylamino)uracil + L-3,4-Dihydroxybutan-2-one 4-phosphate <=> 6,7-Dimethyl-8-(D-ribityl)lumazine. 5-Amino-6-(1-D-ribitylamino)uracil + L-3,4-Dihydroxybutan-2-one 4-phosphate <=> 6,7-Dimethyl-8-(D-ribityl)lumazine + 2 H2O + Orthophosphate (R04457, EC 2.5.1.78). Catalysed by 6,7-dimethyl-8-ribityllumazine synthase: ribH1 (NCTC9239_01750).
(7) 6,7-Dimethyl-8-(D-ribityl)lumazine <=> Riboflavin. 2 6,7-Dimethyl-8-(D-ribityl)lumazine <=> Riboflavin + 5-Amino-6-(1-D-ribitylamino)uracil (R00066, EC 2.5.1.9). Catalysed by riboflavin synthase: ribE (NCTC9239_01752).
(8) Riboflavin <=> FMN. ATP + Riboflavin <=> ADP + FMN (R00549, EC 2.7.1.26). Catalysed by riboflavin kinase / FMN adenylyltransferase: ribF (NCTC9239_00562).
(9) FMN <=> FAD. ATP + FMN <=> Diphosphate + FAD (R00161, EC 2.7.7.2). Catalysed by riboflavin kinase / FMN adenylyltransferase: ribF.

## Heme biosynthesis, plants and bacteria, glutamate => heme (module M00121, partly present)
(1) L-Glutamate <=> L-Glutamyl-tRNA(Glu). tRNA(Glu) + L-Glutamate + ATP <=> L-Glutamyl-tRNA(Glu) + Diphosphate + AMP (R05578, EC 6.1.1.17). Catalysed by glutamyl-tRNA synthetase: gltX_2 (NCTC9239_01436), gltX_3 (NCTC9239_01924).
(2) L-Glutamyl-tRNA(Glu) <=> (S)-4-Amino-5-oxopentanoate. Reaction R04109. No gene is listed for this step.
(3) (S)-4-Amino-5-oxopentanoate <=> 5-Aminolevulinate. Reaction R02272. No gene is listed for this step.
(4) 5-Aminolevulinate <=> Porphobilinogen. 2 5-Aminolevulinate <=> Porphobilinogen + 2 H2O (R00036, EC 4.2.1.24). Catalysed by porphobilinogen synthase: hemB (NCTC9239_01212).
(5) Porphobilinogen <=> Hydroxymethylbilane. 4 Porphobilinogen + H2O <=> Hydroxymethylbilane + 4 Ammonia (R00084, EC 2.5.1.61). Catalysed by hydroxymethylbilane synthase: hemC (NCTC9239_03208).
(6) Hydroxymethylbilane <=> Uroporphyrinogen III. Hydroxymethylbilane <=> Uroporphyrinogen III + H2O (R03165, EC 4.2.1.75). Catalysed by uroporphyrinogen-III synthase: NCTC9239_03209.
(7) Uroporphyrinogen III <=> Coproporphyrinogen III. Uroporphyrinogen III <=> Coproporphyrinogen III + 4 CO2 (R03197, EC 4.1.1.37). Catalysed by uroporphyrinogen decarboxylase: hemE (NCTC9239_03290).
(8) Coproporphyrinogen III <=> Protoporphyrinogen IX. Coproporphyrinogen III + Oxygen <=> Protoporphyrinogen IX + 2 CO2 + 2 H2O (R03220, EC 1.3.3.3). Catalysed by coproporphyrinogen III oxidase: hemF (NCTC9239_00997). Alternatively: Coproporphyrinogen III + 2 S-Adenosyl-L-methionine <=> Protoporphyrinogen IX + 2 CO2 + 2 L-Methionine + 2 5'-Deoxyadenosine (R06895, EC 1.3.98.3). Catalysed by oxygen-independent coproporphyrinogen III oxidase: hemN_1 (NCTC9239_01365).
(9) Protoporphyrinogen IX => Protoporphyrin. Protoporphyrinogen IX + 3 Acceptor <=> Protoporphyrin + 3 Reduced acceptor (R12605, EC 1.3.99.-). Catalysed by protoporphyrinogen IX oxidase: NCTC9239_03288.
(10) Protoporphyrin <=> Heme. Protoporphyrin + Fe2+ <=> Heme + 2 H+ (R00310, EC 4.98.1.1). Catalysed by protoporphyrin/coproporphyrin ferrochelatase: hemH (NCTC9239_03289).

## Lysine biosynthesis, DAP aminotransferase pathway, aspartate => lysine (module M00527, partly present)
(1) L-Aspartate <=> 4-Phospho-L-aspartate. Reaction R00480 (lysC_2), as in step 1 of module M00018.
(2) 4-Phospho-L-aspartate <=> L-Aspartate 4-semialdehyde. Reaction R02291 (asd2), as in step 2 of module M00018.
(3) L-Aspartate 4-semialdehyde <=> (2S,4S)-4-Hydroxy-2,3,4,5-tetrahydrodipicolinate. L-Aspartate 4-semialdehyde + Pyruvate <=> (2S,4S)-4-Hydroxy-2,3,4,5-tetrahydrodipicolinate + H2O (R10147, EC 4.3.3.7). Catalysed by 4-hydroxy-tetrahydrodipicolinate synthase: mosA (NCTC9239_01660).
(4) (2S,4S)-4-Hydroxy-2,3,4,5-tetrahydrodipicolinate <=> 2,3,4,5-Tetrahydrodipicolinate. 2,3,4,5-Tetrahydrodipicolinate + NAD+ + H2O <=> (2S,4S)-4-Hydroxy-2,3,4,5-tetrahydrodipicolinate + NADH + H+ (R04198, EC 1.17.1.8). Catalysed by 4-hydroxy-tetrahydrodipicolinate reductase: dapB (NCTC9239_03143). Alternatively: 2,3,4,5-Tetrahydrodipicolinate + NADP+ + H2O <=> (2S,4S)-4-Hydroxy-2,3,4,5-tetrahydrodipicolinate + NADPH + H+ (R04199, EC 1.17.1.8). Catalysed by 4-hydroxy-tetrahydrodipicolinate reductase: dapB.
(5) 2,3,4,5-Tetrahydrodipicolinate <=> LL-2,6-Diaminoheptanedioate. Reaction R07613. No gene is listed for this step.
(6) LL-2,6-Diaminoheptanedioate <=> meso-2,6-Diaminoheptanedioate (R02735, EC 5.1.1.7). Catalysed by diaminopimelate epimerase: dapF (NCTC9239_03343).
(7) meso-2,6-Diaminoheptanedioate <=> L-Lysine. meso-2,6-Diaminoheptanedioate <=> L-Lysine + CO2 (R00451, EC 4.1.1.20). Catalysed by diaminopimelate decarboxylase: lysA (NCTC9239_00250).

## Ubiquinone biosynthesis, prokaryotes, chorismate (+ polyprenyl-PP) => ubiquinol (module M00117, partly present)
(1) Chorismate <=> 4-Hydroxybenzoate. Reaction R01302. No gene is listed for this step.
(2) 4-Hydroxybenzoate + all-trans-Polyprenyl diphosphate <=> 4-Hydroxy-3-polyprenylbenzoate. all-trans-Polyprenyl diphosphate + 4-Hydroxybenzoate <=> 4-Hydroxy-3-polyprenylbenzoate + Diphosphate (R05000, EC 2.5.1.39). Catalysed by 4-hydroxybenzoate polyprenyltransferase: ubiA (NCTC9239_02476).
(3) 4-Hydroxy-3-polyprenylbenzoate <=> 2-Polyprenylphenol. 2-Polyprenylphenol + CO2 <=> 4-Hydroxy-3-polyprenylbenzoate (R04985, EC 4.1.1.98). Catalysed by 4-hydroxy-3-polyprenylbenzoate decarboxylase: ubiD (NCTC9239_00803); flavin prenyltransferase: bsdB (NCTC9239_00872).
(4) 2-Polyprenylphenol <=> 2-Polyprenyl-6-hydroxyphenol. Reaction R08768. No gene is listed for this step.
(5) 2-Polyprenyl-6-hydroxyphenol <=> 2-Polyprenyl-6-methoxyphenol. 2-Polyprenyl-6-hydroxyphenol + S-Adenosyl-L-methionine <=> 2-Polyprenyl-6-methoxyphenol + S-Adenosyl-L-homocysteine (R08769, EC 2.1.1.222). Catalysed by 2-polyprenyl-6-hydroxyphenyl methylase / 3-demethylubiquinone-9 3-methyltransferase: ubiG (NCTC9239_02962).
(6) 2-Polyprenyl-6-methoxyphenol <=> 2-Methoxy-6-all-trans-polyprenyl-1,4-benzoquinol. 2-Polyprenyl-6-methoxyphenol + Oxygen <=> 2-Methoxy-6-all-trans-polyprenyl-1,4-benzoquinol + H2O (R12658, EC 1.14.13.-). Catalysed by 2-octaprenyl-6-methoxyphenol hydroxylase: ubiF (NCTC9239_03263).
(7) 2-Methoxy-6-all-trans-polyprenyl-1,4-benzoquinol <=> 5-Methoxy-2-methyl-3-(all-trans-polyprenyl)benzene-1,4-diol. S-Adenosyl-L-methionine + 2-Methoxy-6-all-trans-polyprenyl-1,4-benzoquinol <=> S-Adenosyl-L-homocysteine + 5-Methoxy-2-methyl-3-(all-trans-polyprenyl)benzene-1,4-diol (R09737, EC 2.1.1.201). Catalysed by demethylmenaquinone methyltransferase / 2-methoxy-6-polyprenyl-1,4-benzoquinol methylase: ubiE (NCTC9239_00193).
(8) 5-Methoxy-2-methyl-3-(all-trans-polyprenyl)benzene-1,4-diol <=> 3-Demethylubiquinol. 5-Methoxy-2-methyl-3-(all-trans-polyprenyl)benzene-1,4-diol + Reduced acceptor + Oxygen <=> 3-Demethylubiquinol + Acceptor + H2O (R12067, EC 1.14.99.60). Catalysed by 3-demethoxyubiquinol 3-hydroxylase: coq7 (NCTC9239_02911).
(9) 3-Demethylubiquinol <=> Ubiquinol. S-Adenosyl-L-methionine + 3-Demethylubiquinol <=> S-Adenosyl-L-homocysteine + Ubiquinol (R12657, EC 2.1.1.64). Catalysed by 2-polyprenyl-6-hydroxyphenyl methylase / 3-demethylubiquinone-9 3-methyltransferase: ubiG.

## Ubiquinone biosynthesis, O2-independent, prokaryotes, chorismate (+ polyprenyl-PP) => ubiquinol (module M00989, partly present)
(1) Chorismate <=> 4-Hydroxybenzoate. Reaction R01302. No gene is listed for this step.
(2) 4-Hydroxybenzoate + all-trans-Polyprenyl diphosphate <=> 4-Hydroxy-3-polyprenylbenzoate. Reaction R05000 (ubiA), as in step 2 of module M00117.
(3) 4-Hydroxy-3-polyprenylbenzoate <=> 2-Polyprenylphenol. Reaction R04985 (ubiD, bsdB), as in step 3 of module M00117.
(4) 2-Polyprenylphenol <=> 2-Polyprenyl-6-hydroxyphenol. 2-Polyprenylphenol + Prephenate + Acceptor <=> 2-Polyprenyl-6-hydroxyphenol + Phenylpyruvate + CO2 + Reduced acceptor (R13439, EC 1.97.1.15). Catalysed by 2-(all-trans-polyprenyl)phenol 6-hydroxylase (prephenate) UbiU: yhbU (NCTC9239_01368); 2-(all-trans-polyprenyl)phenol 6-hydroxylase (prephenate) UbiV: NCTC9239_01369.
(5) 2-Polyprenyl-6-hydroxyphenol <=> 2-Polyprenyl-6-methoxyphenol. Reaction R08769 (ubiG), as in step 5 of module M00117.
(6) 2-Polyprenyl-6-methoxyphenol <=> 2-Methoxy-6-all-trans-polyprenyl-1,4-benzoquinol. 2-Polyprenyl-6-methoxyphenol + Prephenate + Acceptor <=> 2-Methoxy-6-all-trans-polyprenyl-1,4-benzoquinol + Phenylpyruvate + CO2 + Reduced acceptor (R13440, EC 1.97.1.15). Catalysed by 2-(all-trans-polyprenyl)phenol 6-hydroxylase (prephenate) UbiU: yhbU; 2-(all-trans-polyprenyl)phenol 6-hydroxylase (prephenate) UbiV: NCTC9239_01369.
(7) 2-Methoxy-6-all-trans-polyprenyl-1,4-benzoquinol <=> 5-Methoxy-2-methyl-3-(all-trans-polyprenyl)benzene-1,4-diol. Reaction R09737 (ubiE), as in step 7 of module M00117.
(8) 5-Methoxy-2-methyl-3-(all-trans-polyprenyl)benzene-1,4-diol <=> 3-Demethylubiquinol. 5-Methoxy-2-methyl-3-(all-trans-polyprenyl)benzene-1,4-diol + Prephenate + Acceptor <=> 3-Demethylubiquinol + Phenylpyruvate + CO2 + Reduced acceptor (R13441, EC 1.97.1.15). Catalysed by 2-(all-trans-polyprenyl)phenol 6-hydroxylase (prephenate) UbiU: yhbU; 2-(all-trans-polyprenyl)phenol 6-hydroxylase (prephenate) UbiV: NCTC9239_01369.
(9) 3-Demethylubiquinol <=> Ubiquinol. Reaction R12657 (ubiG), as in step 9 of module M00117.

## Shikimate pathway, phosphoenolpyruvate + erythrose-4P => chorismate (module M00022, partly present)
(1) Phosphoenolpyruvate + D-Erythrose 4-phosphate <=> 2-Dehydro-3-deoxy-D-arabino-heptonate 7-phosphate. Reaction R01826. No gene is listed for this step.
(2) 2-Dehydro-3-deoxy-D-arabino-heptonate 7-phosphate <=> 3-Dehydroquinate. 2-Dehydro-3-deoxy-D-arabino-heptonate 7-phosphate <=> 3-Dehydroquinate + Orthophosphate (R03083, EC 4.2.3.4). Catalysed by 3-dehydroquinate synthase: aroB (NCTC9239_01394).
(3) 3-Dehydroquinate <=> 3-Dehydroshikimate. 3-Dehydroquinate <=> 3-Dehydroshikimate + H2O (R03084, EC 4.2.1.10). Catalysed by 3-dehydroquinate dehydratase II: aroQ (NCTC9239_01174).
(4) 3-Dehydroshikimate <=> Shikimate. Shikimate + NADP+ <=> 3-Dehydroshikimate + NADPH + H+ (R02413, EC 1.1.1.25). Catalysed by shikimate dehydrogenase: aroE (NCTC9239_03293).
(5) Shikimate <=> Shikimate 3-phosphate. ATP + Shikimate <=> ADP + Shikimate 3-phosphate (R02412, EC 2.7.1.71). Catalysed by shikimate kinase: aroK (NCTC9239_01393).
(6) Shikimate 3-phosphate <=> 5-O-(1-Carboxyvinyl)-3-phosphoshikimate. Phosphoenolpyruvate + Shikimate 3-phosphate <=> Orthophosphate + 5-O-(1-Carboxyvinyl)-3-phosphoshikimate (R03460, EC 2.5.1.19). Catalysed by 3-phosphoshikimate 1-carboxyvinyltransferase: aroA (NCTC9239_00513).
(7) 5-O-(1-Carboxyvinyl)-3-phosphoshikimate <=> Chorismate. 5-O-(1-Carboxyvinyl)-3-phosphoshikimate <=> Chorismate + Orthophosphate (R01714, EC 4.2.3.5). Catalysed by chorismate synthase: aroC (NCTC9239_01712).

## Ornithine-ammonia cycle (module M00978, partly present)
(1) Ammonia <=> L-Glutamine. ATP + L-Glutamate + Ammonia <=> ADP + Orthophosphate + L-Glutamine (R00253, EC 6.3.1.2). Catalysed by glutamine synthetase: glnA (NCTC9239_01676).
(2) L-Glutamine <=> Carbamoyl phosphate. 2 ATP + L-Glutamine + HCO3- + H2O <=> 2 ADP + Orthophosphate + L-Glutamate + Carbamoyl phosphate (R00575, EC 6.3.5.5). Catalysed by carbamoyl-phosphate synthase large subunit: carB (NCTC9239_00439); carbamoyl-phosphate synthase small subunit: carA (NCTC9239_00445).
(3) Carbamoyl phosphate <=> L-Citrulline. Carbamoyl phosphate + L-Ornithine <=> Orthophosphate + L-Citrulline (R01398, EC 2.1.3.3). Catalysed by ornithine carbamoyltransferase: argF (NCTC9239_00065).
(4) L-Citrulline <=> N-(L-Arginino)succinate. ATP + L-Citrulline + L-Aspartate <=> AMP + Diphosphate + N-(L-Arginino)succinate (R01954, EC 6.3.4.5). Catalysed by argininosuccinate synthase: argG (NCTC9239_03247).
(5) N-(L-Arginino)succinate <=> L-Arginine. N-(L-Arginino)succinate <=> Fumarate + L-Arginine (R01086, EC 4.3.2.1). Catalysed by argininosuccinate lyase: argH (NCTC9239_00252).
(6) L-Arginine <=> CO2 + Ammonia. Reaction R13308. No gene is listed for this step.

## Further reactions
* 3-Oxo-OPC8-CoA <=> OPC6-CoA. OPC6-CoA + Acetyl-CoA <=> CoA + 3-Oxo-OPC8-CoA (R07891, EC 2.3.1.16). Catalysed by acetyl-CoA acyltransferase: fadA_4 (NCTC9239_02347).
* 3-Oxo-OPC6-CoA <=> OPC4-CoA. OPC4-CoA + Acetyl-CoA <=> CoA + 3-Oxo-OPC6-CoA (R07895, EC 2.3.1.16). Catalysed by acetyl-CoA acyltransferase: fadA_4.
* 3-Oxo-OPC4-CoA <=> (+)-7-Isojasmonic acid CoA. (+)-7-Isojasmonic acid CoA + Acetyl-CoA <=> CoA + 3-Oxo-OPC4-CoA (R07899, EC 2.3.1.16). Catalysed by acetyl-CoA acyltransferase: fadA_4.
* Geranylgeranyl diphosphate <=> Prephytoene diphosphate. 2 Geranylgeranyl diphosphate <=> Diphosphate + Prephytoene diphosphate (R02065, EC 2.5.1.32). Catalysed by 15-cis-phytoene synthase: NCTC9239_01417.
* Prephytoene diphosphate <=> 15-cis-Phytoene. Prephytoene diphosphate <=> Diphosphate + 15-cis-Phytoene (R04218, EC 2.5.1.32). Catalysed by 15-cis-phytoene synthase: NCTC9239_01417.
* Acetyl-CoA <=> Acetoacetyl-CoA. 2 Acetyl-CoA <=> CoA + Acetoacetyl-CoA (R00238, EC 2.3.1.16, 2.3.1.9). Catalysed by acetyl-CoA C-acetyltransferase: fadA_1 (NCTC9239_00072), phbA_1 (NCTC9239_00894), thlA_1 (NCTC9239_00895), fadA_2 (NCTC9239_02207), NCTC9239_02321, phbA_2 (NCTC9239_02322), phbA_3 (NCTC9239_02827), phbA_4 (NCTC9239_02829); acetyl-CoA acyltransferase: fadA_4.
* trans-Anhydromevalonate 5-phosphate <=> Isopentenyl phosphate. trans-Anhydromevalonate 5-phosphate <=> Isopentenyl phosphate + CO2 (R12895, EC 4.1.1.126). Catalysed by flavin prenyltransferase: bsdB.
* Chorismate <=> Isochorismate (R01717, EC 5.4.4.2). Catalysed by isochorismate synthase: dhbC (NCTC9239_02601).
* 2-Phosphoglycolate <=> Glycolate. 2-Phosphoglycolate + H2O <=> Glycolate + Orthophosphate (R01334, EC 3.1.3.18). Catalysed by phosphoglycolate phosphatase: gph (NCTC9239_01764), NCTC9239_02073.
* Hydrogen peroxide <=> Oxygen. 2 Hydrogen peroxide <=> Oxygen + 2 H2O (R00009, EC 1.11.1.6). Catalysed by catalase: katA (NCTC9239_03014).
* Glycine <=> L-Serine. 5,10-Methylenetetrahydrofolate + Glycine + H2O <=> Tetrahydrofolate + L-Serine (R00945, EC 2.1.2.1). Catalysed by glycine hydroxymethyltransferase: glyA (NCTC9239_00299), glyA2 (NCTC9239_01755).
* Hydroxypyruvate <=> D-Glycerate. D-Glycerate + NAD+ <=> Hydroxypyruvate + NADH + H+ (R01388, EC 1.1.1.26). Catalysed by glyoxylate reductase: NCTC9239_03430.
* D-Glycerate <=> 3-Phospho-D-glycerate. ATP + D-Glycerate <=> ADP + 3-Phospho-D-glycerate (R01514, EC 2.7.1.31). Catalysed by D-glycerate 3-kinase: NCTC9239_03355.
* Glycine <=> Ammonia. Glycine + Tetrahydrofolate + NAD+ <=> 5,10-Methylenetetrahydrofolate + Ammonia + CO2 + NADH + H+ (R01221, EC 1.4.1.27). Catalysed by glycine cleavage system P protein (glycine dehydrogenase) subunit 1: gcvPA (NCTC9239_02636); glycine cleavage system P protein (glycine dehydrogenase) subunit 2: gcvPB (NCTC9239_02637); dihydrolipoyl dehydrogenase: lpd3_1 (NCTC9239_00145), lpdV (NCTC9239_00229), lpd3_2 (NCTC9239_01601); glycine cleavage system T protein (aminomethyltransferase): gcvT (NCTC9239_02634); glycine cleavage system H protein: gcvH (NCTC9239_02635).
* Demethylmenaquinol <=> Menaquinol. Demethylmenaquinol + S-Adenosyl-L-methionine <=> Menaquinol + S-Adenosyl-L-homocysteine (R09736, EC 2.1.1.163). Catalysed by demethylmenaquinone methyltransferase / 2-methoxy-6-polyprenyl-1,4-benzoquinol methylase: ubiE.
* 3,4-Dihydroxy-L-phenylalanine <=> 4,5-seco-Dopa. 3,4-Dihydroxy-L-phenylalanine + Oxygen <=> 4,5-seco-Dopa (R08836, EC 1.13.11.-). Catalysed by 4,5-DOPA dioxygenase extradiol: ygiD (NCTC9239_01617).
* D-Mannose 6-phosphate <=> D-Mannose 1-phosphate (R01818, EC 5.4.2.8). Catalysed by phosphomannomutase / phosphoglucomutase: algC (NCTC9239_03460).
* Glycine <=> 5-Aminolevulinate. Succinyl-CoA + Glycine <=> 5-Aminolevulinate + CoA + CO2 (R00830, EC 2.3.1.37). Catalysed by 5-aminolevulinate synthase: hemA_1 (NCTC9239_00305), hemA_2 (NCTC9239_01758).
* Anthraniloyl-CoA <=> 2-Methylquinolin-4-ol. Anthraniloyl-CoA + 2 Malonyl-CoA <=> 2-Methylquinolin-4-ol + 3 CO2 + 3 CoA (R12049, EC 2.3.1.-). Catalysed by acyl carrier protein: acpP (NCTC9239_01134).
* Indoleglycerol phosphate <=> Indole. Indoleglycerol phosphate <=> Indole + D-Glyceraldehyde 3-phosphate (R02340, EC 4.2.1.20). Catalysed by tryptophan synthase alpha chain: trpA; tryptophan synthase beta chain: trpB.
* L-Methionine <=> S-Adenosyl-L-methionine. Orthophosphate + Diphosphate + S-Adenosyl-L-methionine <=> ATP + L-Methionine + H2O (R00177, EC 2.5.1.6). Catalysed by S-adenosylmethionine synthetase: metK (NCTC9239_03246).
* dTDP-glucose <=> dTDP-4-oxo-6-deoxy-D-glucose. dTDP-glucose <=> dTDP-4-oxo-6-deoxy-D-glucose + H2O (R06513, EC 4.2.1.46). Catalysed by dTDP-glucose 4,6-dehydratase: rffG_1 (NCTC9239_02805).
* dTDP-4-oxo-6-deoxy-D-glucose <=> dTDP-4-dehydro-beta-L-rhamnose (R06514, EC 5.1.3.13). Catalysed by dTDP-4-dehydrorhamnose 3,5-epimerase: rfbC (NCTC9239_02806).
* Prephenate <=> Phenylpyruvate. Prephenate <=> Phenylpyruvate + H2O + CO2 (R01373, EC 4.2.1.51). Catalysed by prephenate dehydratase: pheA (NCTC9239_01217).
* Phenylpyruvate <=> L-Phenylalanine. L-Phenylalanine + 2-Oxoglutarate <=> Phenylpyruvate + L-Glutamate (R00694, EC 2.6.1.1, 2.6.1.9). Catalysed by aspartate aminotransferase: NCTC9239_01818; histidinol-phosphate aminotransferase: hisC2.
* L-Arogenate <=> L-Phenylalanine. L-Arogenate <=> L-Phenylalanine + H2O + CO2 (R00691, EC 4.2.1.51). Catalysed by prephenate dehydratase: pheA.
* L-Glutamate + L-Cysteine => gamma-L-Glutamyl-L-cysteine. ATP + L-Glutamate + L-Cysteine <=> ADP + Orthophosphate + gamma-L-Glutamyl-L-cysteine (R00894, EC 6.3.2.2). Catalysed by glutamate---cysteine ligase: gshA (NCTC9239_02762).
* trans,trans-Farnesyl diphosphate <=> di-trans,poly-cis-Undecaprenyl diphosphate. trans,trans-Farnesyl diphosphate + 8 Isopentenyl diphosphate <=> di-trans,poly-cis-Undecaprenyl diphosphate + 8 Diphosphate (R06447, EC 2.5.1.31). Catalysed by undecaprenyl diphosphate synthase: uppS (NCTC9239_01878).
* trans,trans-Farnesyl diphosphate <=> all-trans-Octaprenyl diphosphate. trans,trans-Farnesyl diphosphate + 5 Isopentenyl diphosphate <=> all-trans-Octaprenyl diphosphate + 5 Diphosphate (R09248, EC 2.5.1.90). Catalysed by octaprenyl-diphosphate synthase: ispB (NCTC9239_01820).
* Acyl-carrier protein + Malonyl-CoA <=> Malonyl-[acyl-carrier protein]. Malonyl-CoA + Acyl-carrier protein <=> CoA + Malonyl-[acyl-carrier protein] (R01626, EC 2.3.1.39). Catalysed by [acyl-carrier-protein] S-malonyltransferase: fabD (NCTC9239_01132).
* Acetyl-CoA <=> Malonyl-CoA. ATP + Acetyl-CoA + HCO3- <=> ADP + Orthophosphate + Malonyl-CoA (R00742, EC 6.4.1.2). Catalysed by acetyl-CoA carboxylase, biotin carboxylase subunit: accC (NCTC9239_01172); acetyl-CoA carboxylase carboxyl transferase subunit alpha: accA (NCTC9239_01391); acetyl-CoA carboxylase carboxyl transferase subunit beta: accD (NCTC9239_00017); acetyl-CoA carboxylase biotin carboxyl carrier protein: accB (NCTC9239_01173).
* Acetaldehyde <=> Acetate. Acetaldehyde + NAD+ + H2O <=> Acetate + NADH + H+ (R00710, EC 1.2.1.3). Catalysed by aldehyde dehydrogenase (NAD+): betB (NCTC9239_00955).
* Acetate <=> Acetyl-CoA. ATP + Acetate + CoA <=> AMP + Diphosphate + Acetyl-CoA (R00235, EC 6.2.1.1). Catalysed by acetyl-CoA synthetase: acsA (NCTC9239_00483).
